Cardiolipin Biosynthesis CL(8:0/i-18:0/19:0/25:0) (SMP0459911)

Organism: Homo sapiens
Category: Metabolite Pathway / Metabolic

Reactions among these elements:
1. Dihydroxyacetone phosphate + NADH => Glycerol 3-phosphate + NAD; catalysed by Glycerol-3-phosphate dehydrogenase [NAD(+)], cytoplasmic (GPD1)
2. Octanoyl-CoA + Glycerol 3-phosphate => Coenzyme A + LysoPA(8:0/0:0); catalysed by Glycerol-3-phosphate acyltransferase (GPAM)
3. LysoPA(8:0/0:0) + Isooctadecanoyl-CoA => Coenzyme A + PA(8:0/i-18:0); catalysed by 1-Acyl-sn-glycerol-3-phosphate acyltransferase epsilon

Proteins:
Glycerol-3-phosphate dehydrogenase [NAD(+)], cytoplasmic (GPD1, P21695); 1-Acyl-sn-glycerol-3-phosphate acyltransferase epsilon (AGPAT5, Q9NUQ2); Phosphatidate cytidylyltransferase 2 (CDS2, O95674); CDP-diacylglycerol--glycerol-3-phosphate 3-phosphatidyltransferase, mitochondrial (PGS1, Q32NB8); Phosphatidylglycerophosphatase and protein-tyrosine phosphatase 1 (PTPMT1, Q8WUK0); Cardiolipin synthase (CRLS1, Q9UJA2); Glycerol-3-phosphate acyltransferase

Genes in the diagram:
GPAM

Metabolites:
Coenzyme A; Cytidine monophosphate; Cytidine triphosphate; Dihydroxyacetone phosphate; Glycerol 3-phosphate; Hydrogen Ion; Isooctadecanoyl-CoA; LysoPA(8:0/0:0); NAD; NADH; Octanoyl-CoA; PA(8:0/i-18:0); PG(16:0/16:0); Phosphate; Pyrophosphate; Water

Description:
Cardiolipin (CL) is an important component of the inner mitochondrial membrane where it constitutes about 20% of the total lipid composition. It is essential for the optimal function of numerous enzymes that are involved in mitochondrial energy metabolism (Wikipedia). Cardiolipin biosynthesis occurs mainly in the mitochondria, but there also exists an alternative synthesis route for CDP-diacylglycerol that takes place in the endoplasmic reticulum. This second route may supplement this pathway. All membrane-localized enzymes are coloured dark green in the image. First, dihydroxyacetone phosphate (or glycerone phosphate) from glycolysis is used by the cytosolic enzyme glycerol-3-phosphate dehydrogenase [NAD(+)] to synthesize sn-glycerol 3-phosphate. Second, the mitochondrial outer membrane enzyme glycerol-3-phosphate acyltransferase esterifies an acyl-group to the sn-1 position of sn-glycerol 3-phosphate to form 1-acyl-sn-glycerol 3-phosphate (lysophosphatidic acid or LPA). Third, the enzyme 1-acyl-sn-glycerol-3-phosphate acyltransferase converts LPA into phosphatidic acid (PA or 1,2-diacyl-sn-glycerol 3-phosphate) by esterifying an acyl-group to the sn-2 position of the glycerol backbone. PA is then transferred to the inner mitochondrial membrane to continue cardiolipin synthesis. Fourth, magnesium-dependent phosphatidate cytidylyltransferase catalyzes the conversion of PA into CDP-diacylglycerol. Fifth, CDP-diacylglycerol--glycerol-3-phosphate 3-phosphatidyltransferase synthesizes phosphatidylglycerophosphate (PGP). Sixth, phosphatidylglycerophosphatase and protein-tyrosine phosphatase dephosphorylates PGP to form phosphatidylglycerol (PG). Last, cardiolipin synthase catalyzes the synthesis of cardiolipin by transferring a phosphatidyl group from a second CDP-diacylglycerol to PG. It requires a divalent metal cation cofactor.

References:
PMID 16678169, PMID 21173190, PMID 22409430, PMID 16460752, PMID 24549054, PMID 7772607, PMID 14702039, PMID 17974005